Lactobacillus crispatus strain VMC2 (Tjmoutinho/Lactobacillus): Vitamin B6 metabolism
Organism: Lactobacillus crispatus
6 reactions and 4 genes.
The model file names no subsystems; reactions are grouped by the subsystem or pathway that their identifiers have in BiGG, VMH, KEGG or MetaCyc, so a group may be only a fragment of its pathway.

reaction | equation | compartment | EC | gene rule | PMID
D-erythrose 4-phosphate:NAD+ oxidoreductase | H2O + NAD + D-Erythrose4-phosphate → NADH + 2 H+ + 4-Phosphoerythronate | cytosol | 1.2.1.72 | 47770__SBML_DOT#SBML_DOT__peg_._602 | -
ATP:pyridoxal 5'-phosphotransferase | ATP + Pyridoxal ⇌ ADP + Pyridoxal phosphate + H+ | cytosol | 2.7.1.35 | 47770__SBML_DOT#SBML_DOT__peg_._1181 or 47770__SBML_DOT#SBML_DOT__peg_._2030 | -
O-Phospho-4-hydroxy-L-threonine phospho-lyase (adding water) | H2O + 4-(Phosphonooxy)-threonine → Phosphate + 4-Hydroxy-L-threonine | cytosol | 4.2.3.1 | 47770__SBML_DOT#SBML_DOT__peg_._2032 | -
ATP:pyridoxine 5'-phosphotransferase | ATP + Pyridoxol ⇌ ADP + H+ + Pyridoxine phosphate | cytosol | 2.7.1.-, 2.7.1.35 | 47770__SBML_DOT#SBML_DOT__peg_._1181 or 47770__SBML_DOT#SBML_DOT__peg_._2030 | -
ATP:pyridoxal 5'-phosphotransferase | ATP + PM ⇌ ADP + H+ + Pyridoxamine phosphate | cytosol | 2.7.1.35 | 47770__SBML_DOT#SBML_DOT__peg_._1181 or 47770__SBML_DOT#SBML_DOT__peg_._2030 | -
Pyridoxal 5-phosphate synthase | L-Glutamine + Glyceraldehyde3-phosphate + D-Ribulose5-phosphate → 3 H2O + Phosphate + Pyridoxal phosphate + L-Glutamate + H+ | cytosol | - | - | -